AGORA2 Bacillus amyloliquefaciens FZB42: Transport, extracellular (part 2 of 2)
Organism: Bacillus amyloliquefaciens FZB42
203 reactions and 182 genes.

- Glycylleucine [extracellular space] + proton [extracellular space] -> Glycylleucine [cytosol] + proton [cytosol]. Transport of Glycylleucine by the Apical Pept1 Amino Acid Transporters, encoded by (RBAM_RS06425 or RBAM_RS05735 or argD [RBAM_RS05685]) or (RBAM_RS06395 or argF [RBAM_RS05700] or RBAM_RS05725) or (RBAM_RS05730 or RBAM_RS06400 or argB [RBAM_RS05680]) or RBAM_RS06405 or (RBAM_RS05690 or RBAM_RS05715 or RBAM_RS04525). MetaNetX MNXR100350.
- ATP [cytosol] + Glycyl-L-methionine [extracellular space] + Water [cytosol] -> ADP [cytosol] + Glycyl-L-methionine [cytosol] + proton [cytosol] + hydrogenphosphate [cytosol]. Glycyl-L-methionine transport via ABC system, encoded by (RBAM_RS06425 or argD [RBAM_RS05685] or RBAM_RS05735) or (RBAM_RS05725 or argF [RBAM_RS05700] or RBAM_RS06395) or (RBAM_RS05730 or RBAM_RS06400 or argB [RBAM_RS05680]) or RBAM_RS06405 or (RBAM_RS05715 or RBAM_RS05690 or RBAM_RS04525). MetaNetX MNXR66730.
- ATP [cytosol] + Glycylphenylalanine [extracellular space] + Water [cytosol] -> ADP [cytosol] + Glycylphenylalanine [cytosol] + proton [cytosol] + hydrogenphosphate [cytosol]. Glycyl-L-phenylalanine transport via ABC system, encoded by (RBAM_RS05735 or RBAM_RS06425 or argD [RBAM_RS05685]) or (RBAM_RS06395 or argF [RBAM_RS05700] or RBAM_RS05725) or (RBAM_RS05730 or RBAM_RS06400 or argB [RBAM_RS05680]) or RBAM_RS06405 or (RBAM_RS04525 or RBAM_RS05715 or RBAM_RS05690). MetaNetX MNXR29610.
- ATP [cytosol] + Glycylproline [extracellular space] + Water [cytosol] -> ADP [cytosol] + Glycylproline [cytosol] + proton [cytosol] + hydrogenphosphate [cytosol]. Glycyl-L-proline transport via ABC system, encoded by (argD [RBAM_RS05685] or RBAM_RS06425 or RBAM_RS05735) or (RBAM_RS05725 or argF [RBAM_RS05700] or RBAM_RS06395) or (argB [RBAM_RS05680] or RBAM_RS06400 or RBAM_RS05730) or RBAM_RS06405 or (RBAM_RS04525 or RBAM_RS05715 or RBAM_RS05690). MetaNetX MNXR27780.
- ATP [cytosol] + Glycyl-L-tyrosine [extracellular space] + Water [cytosol] -> ADP [cytosol] + Glycyl-L-tyrosine [cytosol] + proton [cytosol] + hydrogenphosphate [cytosol]. Glycyl-L-tyrosine transport via ABC system, encoded by (RBAM_RS06425 or RBAM_RS05735 or argD [RBAM_RS05685]) or (RBAM_RS06395 or argF [RBAM_RS05700] or RBAM_RS05725) or (RBAM_RS06400 or argB [RBAM_RS05680] or RBAM_RS05730) or RBAM_RS06405 or (RBAM_RS05690 or RBAM_RS05715 or RBAM_RS04525). MetaNetX MNXR29611.
- Glycine [extracellular space] + proton [extracellular space] <-> Glycine [cytosol] + proton [cytosol]. Glycine Reversible Transport via Proton Symport, encoded by 326423.5.3180_7.peg or 326423.5.3181_7.peg or 326423.5.3761_7.peg. MetaNetX MNXR100368.
- Water [extracellular space] <-> Water [cytosol]. H2O Transport via Diffusion, no gene assigned. MetaNetX MNXR98641.
- Hydrogen sulfide [extracellular space] <-> Hydrogen sulfide [cytosol]. h2s transport (diffusion), no gene assigned. MetaNetX MNXR31666.
- ATP [cytosol] + Water [cytosol] + Protoheme [extracellular space] -> ADP [cytosol] + proton [cytosol] + Protoheme [cytosol] + hydrogenphosphate [cytosol]. Heme transport via ABC system (EC 3.6.3.41), encoded by RBAM_RS05260 and unknown genes. MetaNetX MNXR76153.
- ATP [cytosol] + Water [cytosol] + hexanesulfonate [extracellular space] -> ADP [cytosol] + proton [cytosol] + hexanesulfonate [cytosol] + hydrogenphosphate [cytosol]. hexanesulfonate transport via ABC system, encoded by RBAM_RS04545 and RBAM_RS04550 and RBAM_RS04540. MetaNetX MNXR79916.
- ATP [cytosol] + Water [cytosol] + Hg2+ [cytosol] -> ADP [cytosol] + proton [cytosol] + Hg2+ [extracellular space] + hydrogenphosphate [cytosol]. Mercury (Hg+2) ABC transporter, encoded by liaH [RBAM_RS15305] or motA [RBAM_RS06805] or liaG [RBAM_RS15300]. MetaNetX MNXR2956.
- L-histidine [cytosol] <-> L-histidine [extracellular space]. Transport of L-Histidine by Y+ Transporter, encoded by 326423.5.3705_16.peg.
- 4-Amino-5-hydroxymethyl-2-methylpyrimidine [extracellular space] + ATP [cytosol] + Water [cytosol] -> 4-Amino-5-hydroxymethyl-2-methylpyrimidine [cytosol] + ADP [cytosol] + proton [cytosol] + hydrogenphosphate [cytosol]. Hydroxymethylpyrimidine transport via ABC, encoded by 326423.5.1298_28.peg or 326423.5.1299_29.peg or 326423.5.1300_26.peg.
- Hypoxanthine [extracellular space] <-> Hypoxanthine [cytosol]. Hypoxanthine Transport, encoded by hmpA [RBAM_RS13510]. MetaNetX MNXR100749.
- proton [extracellular space] + L-isoleucine [extracellular space] <-> proton [cytosol] + L-isoleucine [cytosol]. L-isoleucine reversible transport via proton symport, encoded by pnpS [RBAM_RS13225]. MetaNetX MNXR3095.
- L-isoleucine [extracellular space] + Sodium [extracellular space] -> L-isoleucine [cytosol] + Sodium [cytosol]. Transport of L-Isoleucine  via Sodium Symport, encoded by 326423.5.2696_27.peg. MetaNetX MNXR100823.
- proton [extracellular space] + myo-inositol [extracellular space] <-> proton [cytosol] + myo-inositol [cytosol]. Transport of Inositol via Proton Symport (EC 2.6.1.42), encoded by (hutP [RBAM_RS18375] or RBAM_RS03135) or RBAM_RS18335. MetaNetX MNXR3112.
- ATP [cytosol] + Water [cytosol] + Isethionic acid [extracellular space] -> ADP [cytosol] + proton [cytosol] + Isethionic acid [cytosol] + hydrogenphosphate [cytosol]. isethionate transport via ABC system, encoded by RBAM_RS04550 and RBAM_RS04540 and RBAM_RS04545. MetaNetX MNXR3136.
- Isoniazid [extracellular space] <-> Isoniazid [cytosol]. Isoniazid permease, no gene assigned.
- Lactose [extracellular space] + Phosphoenolpyruvate [cytosol] -> Lactose 6-phosphate [cytosol] + Pyruvate [cytosol]. Lactose transport via PEP:Pyr PTS (EC 2.8.3.1), encoded by RBAM_RS06080 or RBAM_RS06085 or RBAM_RS06080. MetaNetX MNXR3198.
- L-cysteate(1-) [extracellular space] + ATP [cytosol] + Water [cytosol] -> L-cysteate(1-) [cytosol] + ADP [cytosol] + proton [cytosol] + hydrogenphosphate [cytosol]. L-cysteate transport via ABC system, encoded by RBAM_RS04545 and RBAM_RS04540 and RBAM_RS04550. MetaNetX MNXR27800.
- proton [extracellular space] + L-leucine [extracellular space] <-> proton [cytosol] + L-leucine [cytosol]. L-leucine reversible transport via proton symport, encoded by pnpS [RBAM_RS13225]. MetaNetX MNXR3223.
- L-leucine [extracellular space] + Sodium [extracellular space] -> L-leucine [cytosol] + Sodium [cytosol]. Transport of L-Leucine via Sodium Symport, encoded by 326423.5.2696_27.peg. MetaNetX MNXR101056.
- proton [extracellular space] + L-lysine [cytosol] -> proton [cytosol] + L-lysine [extracellular space]. L-lysine transport out via proton antiport (cytoplasm to extracellular), encoded by RBAM_RS01670 or RBAM_RS18815.
- proton [extracellular space] + L-lactate [extracellular space] <-> proton [cytosol] + L-lactate [cytosol]. L-Lactate Reversible Transport via Proton Symport, encoded by opuCC [RBAM_RS15725]. MetaNetX MNXR101277.
- L-malate [extracellular space] + Sodium [extracellular space] <-> L-malate [cytosol] + Sodium [cytosol]. na1[c]/malate symporter, encoded by RBAM_RS03865. MetaNetX MNXR27594.
- proton [extracellular space] + L-malate [extracellular space] <-> proton [cytosol] + L-malate [cytosol]. L-malate reversible transport via proton symport, encoded by RBAM_RS03865. MetaNetX MNXR3409.
- ATP [cytosol] + Water [cytosol] + Maltohexaose [extracellular space] -> ADP [cytosol] + proton [cytosol] + Maltohexaose [cytosol] + hydrogenphosphate [cytosol]. maltohexaose transport via ABC system, encoded by RBAM_RS01570. MetaNetX MNXR55687.
- ATP [cytosol] + Water [cytosol] + maltotriose [extracellular space] -> ADP [cytosol] + proton [cytosol] + maltotriose [cytosol] + hydrogenphosphate [cytosol]. Maltotriose transport via ABC system (EC 3.6.3), encoded by unknown genes and RBAM_RS01570 and unknown gene. MetaNetX MNXR55689.
- ATP [cytosol] + Water [cytosol] + Maltose [extracellular space] -> ADP [cytosol] + proton [cytosol] + Maltose [cytosol] + hydrogenphosphate [cytosol]. maltose transport via ABC system (EC 3.6.3.19), encoded by RBAM_RS01570 or (tyrS [RBAM_RS13560] and RBAM_RS13570 and acsA [RBAM_RS13565]) or (yumC [RBAM_RS14770] or RBAM_RS17995). MetaNetX MNXR3403.
- Maltose [extracellular space] + Phosphoenolpyruvate [cytosol] -> Maltose 6-phosphate [cytosol] + Pyruvate [cytosol]. maltose transport via PEP:Pyr PTS, encoded by rlmD [RBAM_RS04175] and unknown gene and queE [RBAM_RS06835] and rlmD [RBAM_RS04175]. MetaNetX MNXR3404.
- 2 proton [extracellular space] + L-malate [extracellular space] -> 2 proton [cytosol] + L-malate [cytosol]. Malate transport via proton symport (2 H), encoded by dctR [RBAM_RS02405]. MetaNetX MNXR3407.
- ATP [cytosol] + Water [cytosol] + mannotriose (beta-1,4) [extracellular space] -> ADP [cytosol] + proton [cytosol] + mannotriose (beta-1,4) [cytosol] + hydrogenphosphate [cytosol]. mannotriose transport via ABC transporter, no gene assigned.
- proton [extracellular space] + Melibiose [extracellular space] <-> proton [cytosol] + Melibiose [cytosol]. Melibiose transport in via symport, reversible, encoded by RBAM_RS06200. MetaNetX MNXR3479.
- ATP [cytosol] + Water [cytosol] + L-methionyl-L-alanine [extracellular space] -> ADP [cytosol] + proton [cytosol] + L-methionyl-L-alanine [cytosol] + hydrogenphosphate [cytosol]. L-methionyl-L-alanine transport via ABC system, encoded by (RBAM_RS06425 or argD [RBAM_RS05685] or RBAM_RS05735) or (RBAM_RS06395 or argF [RBAM_RS05700] or RBAM_RS05725) or (RBAM_RS05730 or argB [RBAM_RS05680] or RBAM_RS06400) or RBAM_RS06405 or (RBAM_RS04525 or RBAM_RS05690 or RBAM_RS05715). MetaNetX MNXR79907.
- ATP [cytosol] + Water [cytosol] + D-Methionine [extracellular space] -> ADP [cytosol] + proton [cytosol] + D-Methionine [cytosol] + hydrogenphosphate [cytosol]. D-methionine transport via ABC system, encoded by (cotNH [RBAM_RS14875] or yhbH [RBAM_RS04685]) and RBAM_RS14880 and unknown gene. MetaNetX MNXR3489.
- ATP [cytosol] + Water [cytosol] + L-Methionine Sulfoxide [extracellular space] -> ADP [cytosol] + proton [cytosol] + L-Methionine Sulfoxide [cytosol] + hydrogenphosphate [cytosol]. L-methionine S-oxide transport via ABC system, encoded by unknown gene and RBAM_RS14880 and (yhbH [RBAM_RS04685] or cotNH [RBAM_RS14875]). MetaNetX MNXR3496.
- ATP [cytosol] + Water [cytosol] + L-methionine-R-sulfoxide [extracellular space] -> ADP [cytosol] + proton [cytosol] + L-methionine-R-sulfoxide [cytosol] + hydrogenphosphate [cytosol]. L-methionine R-oxide transport via ABC system, encoded by unknown gene and (yhbH [RBAM_RS04685] or cotNH [RBAM_RS14875]) and RBAM_RS14880. MetaNetX MNXR27805.
- ATP [cytosol] + Water [cytosol] + L-methionine [extracellular space] -> ADP [cytosol] + proton [cytosol] + L-methionine [cytosol] + hydrogenphosphate [cytosol]. L-methionine transport via ABC system, encoded by 326423.5.3017_25.peg or 326423.5.3018_24.peg or 326423.5.3019_23.peg or 326423.5.904_25.peg. MetaNetX MNXR3503.
- proton [extracellular space] + L-methionine [extracellular space] <-> proton [cytosol] + L-methionine [cytosol]. L-methionine reversible transport via proton symport, encoded by 326423.5.543.peg.
- Menaquinone 8 [cytosol] <-> Menaquinone 8 [extracellular space]. Menaquinone Secretion/ Uptake (Menaquinone 8), no gene assigned.
- D-Mannitol [extracellular space] + Phosphoenolpyruvate [cytosol] -> D-Mannitol 1-phosphate [cytosol] + Pyruvate [cytosol]. mannitol transport via PEP:Pyr PTS, encoded by RBAM_RS02125 and queE [RBAM_RS06835] and (RBAM_RS02120 or RBAM_RS02125) and (RBAM_RS02120 or RBAM_RS02125) and unknown gene. MetaNetX MNXR38088.
- proton [extracellular space] + Mn2+ [extracellular space] -> proton [cytosol] + Mn2+ [cytosol]. manganese transport in via proton symport, encoded by RBAM_RS02335. MetaNetX MNXR69476.
- ATP [cytosol] + Water [cytosol] + Molybdate [extracellular space] -> ADP [cytosol] + proton [cytosol] + Molybdate [cytosol] + hydrogenphosphate [cytosol]. molybdate transport via ABC system (EC 3.6.3.29), encoded by RBAM_RS15205. MetaNetX MNXR3623.
- ATP [cytosol] + Water [cytosol] + 3-(n-Morpholino)Propanesulfonic Acid [extracellular space] -> ADP [cytosol] + proton [cytosol] + 3-(n-Morpholino)Propanesulfonic Acid [cytosol] + hydrogenphosphate [cytosol]. MOPS transport via ABC system, encoded by RBAM_RS04545 and RBAM_RS04550 and RBAM_RS04540. MetaNetX MNXR79918.
- ATP [cytosol] + Water [cytosol] + methanesulfonate [extracellular space] -> ADP [cytosol] + proton [cytosol] + methanesulfonate [cytosol] + hydrogenphosphate [cytosol]. methanesulfonate transport via ABC system (periplasm), encoded by RBAM_RS04545 and RBAM_RS04550 and RBAM_RS04540. MetaNetX MNXR3635.
- Nicotinate [extracellular space] -> Nicotinate [cytosol]. Uptake of Nicotinic Acid, encoded by 326423.5.287.peg or 326423.5.3847.peg. MetaNetX MNXR3743.
- proton [extracellular space] + Sodium [cytosol] -> proton [cytosol] + Sodium [extracellular space]. sodium transport out via proton antiport, encoded by bmrC [RBAM_RS05025] or (RBAM_RS04500 or RBAM_RS15255 or spx [RBAM_RS05825]) or ((RBAM_RS04500 or spx [RBAM_RS05825] or RBAM_RS15255) and RBAM_RS11545).
- Ammonium [extracellular space] <-> Ammonium [cytosol]. Transport of Ammonium ion (EC 3.2.1.18), no gene assigned. MetaNetX MNXR82602.
- proton [extracellular space] + Nitrate [extracellular space] -> proton [cytosol] + Nitrate [cytosol]. nitrate transport in via proton symport, encoded by RBAM_RS01780. MetaNetX MNXR3846.
- Nitrite [cytosol] + Nitrate [extracellular space] -> Nitrite [extracellular space] + Nitrate [cytosol]. nitrate transport in via nitrite antiport, encoded by 326423.5.320_18.peg or 326423.5.3501_11.peg.
- O2 [extracellular space] -> O2 [cytosol]. O2 transport in via diffusion, no gene assigned.
- oxalate(2-) [cytosol] -> oxalate(2-) [extracellular space]. Oxalate secretion by diffusion, no gene assigned.
- ATP [cytosol] + Water [cytosol] + Lead [cytosol] -> ADP [cytosol] + proton [cytosol] + Lead [extracellular space] + hydrogenphosphate [cytosol]. Lead (Pb+2) ABC transporter, encoded by liaH [RBAM_RS15305] or motA [RBAM_RS06805] or liaG [RBAM_RS15300]. MetaNetX MNXR94339.
- Pimelate [extracellular space] <-> Pimelate [cytosol]. pimelate transport via diffusion, reversible, no gene assigned.
- ATP [cytosol] + Water [cytosol] + hydrogenphosphate [extracellular space] -> ADP [cytosol] + proton [cytosol] + 2 hydrogenphosphate [cytosol]. phosphate transport via ABC system (EC 3.6.3.27), encoded by sinR [RBAM_RS11585] and (RBAM_RS11570 or gcvT [RBAM_RS11565]) and RBAM_RS11575 and sinI [RBAM_RS11580]. MetaNetX MNXR4293.
- proton [extracellular space] + hydrogenphosphate [extracellular space] -> proton [cytosol] + hydrogenphosphate [cytosol]. PIt6b irreversible, encoded by RBAM_RS06345.
- 3 Sodium [extracellular space] + hydrogenphosphate [extracellular space] -> 3 Sodium [cytosol] + hydrogenphosphate [cytosol]. PIt7ir, encoded by RBAM_RS11800.
- Sodium [extracellular space] + (R)-Pantothenate [extracellular space] -> Sodium [cytosol] + (R)-Pantothenate [cytosol]. Pantothenate sodium symporter, encoded by 326423.5.312_1.peg or 326423.5.674_1.peg. MetaNetX MNXR103054.
- proton [cytosol] + Diphosphate [cytosol] -> proton [extracellular space] + Diphosphate [extracellular space]. Diphosphate export via proton symport, encoded by RBAM_RS06345. MetaNetX MNXR29077.
- proton [extracellular space] + Phenylpropanoate [extracellular space] <-> proton [cytosol] + Phenylpropanoate [cytosol]. 3-phenylpropionate transport via proton symport, reversible, encoded by RBAM_RS06510. MetaNetX MNXR4411.
- L-proline [extracellular space] <-> L-proline [cytosol]. Transport of Proline via Pat4, encoded by RBAM_RS02615. MetaNetX MNXR4457.
- proton [extracellular space] + L-proline [extracellular space] -> proton [cytosol] + L-proline [cytosol]. L proline transport in via proton symport, encoded by RBAM_RS02615.
- Sodium [extracellular space] + L-proline [extracellular space] -> Sodium [cytosol] + L-proline [cytosol]. Na+/Proline-L Symporter, encoded by RBAM_RS03530 or putP [RBAM_RS01740]. MetaNetX MNXR103197.
- ATP [cytosol] + Water [cytosol] + Raffinose [extracellular space] -> ADP [cytosol] + proton [cytosol] + hydrogenphosphate [cytosol] + Raffinose [cytosol]. raffinose transport via ABC system (import), no gene assigned.
- proton [extracellular space] + Riboflavin [extracellular space] <-> proton [cytosol] + Riboflavin [cytosol]. riboflavin transport in via proton symport reversible, encoded by RBAM_RS10545. MetaNetX MNXR4624.
- ATP [cytosol] + Water [cytosol] + Riboflavin [extracellular space] -> ADP [cytosol] + proton [cytosol] + hydrogenphosphate [cytosol] + Riboflavin [cytosol]. Riboflavin Transport (ATP Dependent), encoded by 326423.5.2138.peg. MetaNetX MNXR104031.
- Phosphoenolpyruvate [cytosol] + Salicin [extracellular space] -> Pyruvate [cytosol] + Salicin 6-phosphate [cytosol]. salicin transport via PEP:Pyr PTS, encoded by RBAM_RS18150 and unknown gene and queE [RBAM_RS06835] and RBAM_RS18150 and RBAM_RS18150. MetaNetX MNXR55898.
- L-Sorbitol (iMM904) [extracellular space] <-> L-Sorbitol (iMM904) [cytosol]. L-sorbitol transport via passive diffusion, encoded by RBAM_RS03270. MetaNetX MNXR4784.
- Phosphoenolpyruvate [cytosol] + D-glucitol [extracellular space] -> Pyruvate [cytosol] + D-Sorbitol 6-phosphate [cytosol]. D sorbitol transport via PEPPyr PTS, encoded by queE [RBAM_RS06835] and unknown genes. MetaNetX MNXR4785.
- proton [extracellular space] + D-glucitol [extracellular space] <-> proton [cytosol] + D-glucitol [cytosol]. D sorbitol transport in via proton symport, encoded by RBAM_RS03270. MetaNetX MNXR27818.
- proton [extracellular space] + L-serine [extracellular space] <-> proton [cytosol] + L-serine [cytosol]. L-serine reversible transport via proton symport, encoded by yxdM [RBAM_RS18470]. MetaNetX MNXR104352.
- proton [extracellular space] + sulfate [extracellular space] <-> proton [cytosol] + sulfate [cytosol]. sulfate transport in via proton symport, encoded by divIVA [RBAM_RS07695] or (RBAM_RS01035 or RBAM_RS15925). MetaNetX MNXR4870.
- ATP [cytosol] + Water [cytosol] + Stachyose [extracellular space] -> ADP [cytosol] + proton [cytosol] + hydrogenphosphate [cytosol] + Stachyose [cytosol]. stachyose transport via ABC system (import), no gene assigned.
- 2 proton [extracellular space] + Succinate [extracellular space] -> 2 proton [cytosol] + Succinate [cytosol]. succinate transport via proton symport (2 H), encoded by dctR [RBAM_RS02405]. MetaNetX MNXR4947.
- proton [extracellular space] + Succinate [extracellular space] <-> proton [cytosol] + Succinate [cytosol]. succinate transport via proton symport, no gene assigned. MetaNetX MNXR4949.
- Phosphoenolpyruvate [cytosol] + Sucrose [extracellular space] -> Pyruvate [cytosol] + Sucrose 6-phosphate [cytosol]. sucrose transport via PEP:Pyr PTS (EC 2.7.1.69), encoded by unknown gene and RBAM_RS17615 and queE [RBAM_RS06835] and RBAM_RS17615. MetaNetX MNXR4963.
- ATP [cytosol] + Water [cytosol] + sulfoacetate [extracellular space] -> ADP [cytosol] + proton [cytosol] + hydrogenphosphate [cytosol] + sulfoacetate [cytosol]. sulfoacetate transport via ABC system, encoded by RBAM_RS04545 and RBAM_RS04550 and RBAM_RS04540. MetaNetX MNXR4964.
- ATP [cytosol] + Water [cytosol] + Taurine [extracellular space] -> ADP [cytosol] + proton [cytosol] + hydrogenphosphate [cytosol] + Taurine [cytosol]. taurine transport via ABC system (EC 3.6.3.36), encoded by RBAM_RS04545 and RBAM_RS04550 and RBAM_RS04540. MetaNetX MNXR4988.
- ATP [cytosol] + Water [cytosol] + Thiamin [extracellular space] -> ADP [cytosol] + proton [cytosol] + hydrogenphosphate [cytosol] + Thiamin [cytosol]. thiamine transport via ABC system, encoded by 326423.5.2816_25.peg or 326423.5.2817_24.peg. MetaNetX MNXR5051.
- Phosphoenolpyruvate [cytosol] + Trehalose [extracellular space] -> Pyruvate [cytosol] + alpha,alpha-Trehalose 6-phosphate [cytosol]. trehalose transport via PEP:Pyr PTS (EC 2.7.1.69), encoded by unknown gene and RBAM_RS03975 and RBAM_RS03975 and queE [RBAM_RS06835]. MetaNetX MNXR5126.
- proton [extracellular space] + L-tryptophan [extracellular space] <-> proton [cytosol] + L-tryptophan [cytosol]. L-tryptophan reversible transport via proton symport, encoded by 326423.5.997_18.peg. MetaNetX MNXR5145.
- proton [extracellular space] + thiosulfate(2-) [extracellular space] <-> proton [cytosol] + thiosulfate(2-) [cytosol]. Thiosulfate transport in via proton symport, no gene assigned. MetaNetX MNXR27862.
- proton [extracellular space] + uracil [extracellular space] -> proton [cytosol] + uracil [cytosol]. uracil transport in via proton symport, encoded by spoIIGA [RBAM_RS07640].
- proton [extracellular space] + L-valine [extracellular space] <-> proton [cytosol] + L-valine [cytosol]. L-valine reversible transport via proton symport, encoded by pnpS [RBAM_RS13225]. MetaNetX MNXR5323.
- Sodium [extracellular space] + L-valine [extracellular space] -> Sodium [cytosol] + L-valine [cytosol]. L-Valine Transport in via Sodium Symport, encoded by 326423.5.2696_27.peg. MetaNetX MNXR105189.
- proton [extracellular space] + Xanthine [extracellular space] -> proton [cytosol] + Xanthine [cytosol]. xanthine transport in via proton symport, encoded by 326423.5.2041.peg or 326423.5.3570.peg.
- ATP [cytosol] + Water [cytosol] + aldehydo-D-xylose [extracellular space] -> ADP [cytosol] + proton [cytosol] + hydrogenphosphate [cytosol] + aldehydo-D-xylose [cytosol]. D-xylose transport via ABC system, no gene assigned. MetaNetX MNXR79874.
- aldehydo-D-xylose [extracellular space] <-> aldehydo-D-xylose [cytosol]. D-Xylose Reversible Transport, encoded by smpB [RBAM_RS15630] or RBAM_RS08665. MetaNetX MNXR105270.
- Chloride [extracellular space] <-> Chloride [cytosol]. Major Facilitator(MFS) TCDB:2.A.1.14.6, no gene assigned. MetaNetX MNXR1218.
- 7-Aminoclonazepam [extracellular space] <-> 7-Aminoclonazepam [cytosol]. 7-Aminoclonazepam transport, reversible, hypothetical reaction, no gene assigned.
- 7-Amino Nitrozepam [extracellular space] <-> 7-Amino Nitrozepam [cytosol]. 7-Amino Nitrozepam transport, reversible, hypothetical reaction, no gene assigned.
- Chloramphenicol [extracellular space] <-> Chloramphenicol [cytosol]. Chloramphenicol transport, reversible, hypothetical reaction, no gene assigned.
- Clonazepam [extracellular space] <-> Clonazepam [cytosol]. Clonazepam transport, reversible, hypothetical reaction, no gene assigned.
- Nitrosochloramphenicol [extracellular space] <-> Nitrosochloramphenicol [cytosol]. Nitrosochloramphenicol transport, reversible, hypothetical reaction, no gene assigned.
- Nitrazepam, Benzalin, Neozepam [extracellular space] <-> Nitrazepam, Benzalin, Neozepam [cytosol]. Nitrazepam transport, reversible, hypothetical reaction, no gene assigned.
- ATP [cytosol] + Cu2+ [extracellular space] + Water [cytosol] -> ADP [cytosol] + Cu2+ [cytosol] + proton [cytosol] + hydrogenphosphate [cytosol]. Copper transport via ABC system (EC 3.6.3.4), encoded by motA [RBAM_RS06805] or liaH [RBAM_RS15305] or liaG [RBAM_RS15300]. MetaNetX MNXR19990.
- ATP [cytosol] + Cu2+ [cytosol] + Water [cytosol] -> ADP [cytosol] + Cu2+ [extracellular space] + proton [cytosol] + hydrogenphosphate [cytosol]. Copper export via ATPase (EC 3.6.3, 3.6.3.4), encoded by liaG [RBAM_RS15300] or motA [RBAM_RS06805] or liaH [RBAM_RS15305]. MetaNetX MNXR19990.
- D-Glutamate [extracellular space] + proton [cytosol] + D-Mannose [cytosol] <-> D-Glutamate [cytosol] + proton [extracellular space] + D-Mannose [extracellular space]. glucose/mannose:H+ permease, encoded by RBAM_RS01015.
- ATP [cytosol] + Water [cytosol] + D-Mannose [extracellular space] -> ADP [cytosol] + proton [cytosol] + D-Mannose [cytosol] + hydrogenphosphate [cytosol]. mannose transport via ABC transporter, no gene assigned.
- proton [extracellular space] + D-Mannose [extracellular space] <-> proton [cytosol] + D-Mannose [cytosol]. D-mannose transport in via proton symport reversible, encoded by RBAM_RS01015. MetaNetX MNXR3431.
- D-Mannose [extracellular space] + Phosphoenolpyruvate [cytosol] -> D-Mannose 6-phosphate [cytosol] + Pyruvate [cytosol]. D-mannose transport via PEP:Pyr PTS, encoded by RBAM_RS12055 and unknown gene and RBAM_RS12055 and queE [RBAM_RS06835] and RBAM_RS12055. MetaNetX MNXR3429.
- Fumarate [cytosol] <-> Fumarate [extracellular space]. Fumarate transport via diffusion, encoded by RBAM_RS02390.
- Fumarate [extracellular space] + 2 proton [extracellular space] -> Fumarate [cytosol] + 2 proton [cytosol]. Fumarate transport via proton symport (2 H), encoded by dctR [RBAM_RS02405]. MetaNetX MNXR2343.
- ATP [cytosol] + Water [cytosol] + magnesium [extracellular space] -> ADP [cytosol] + proton [cytosol] + magnesium [cytosol] + hydrogenphosphate [cytosol]. magnesium transport via ABC system (EC 3.6.3.2), no gene assigned. MetaNetX MNXR3513.
- magnesium [cytosol] <-> magnesium [extracellular space]. magnesium transport in/out via permease (no H+), encoded by RBAM_RS04105 or spoIIIAE [RBAM_RS11480]. MetaNetX MNXR3516.
- ATP [cytosol] + Water [cytosol] + D-ribose [cytosol] -> ADP [cytosol] + proton [cytosol] + hydrogenphosphate [cytosol] + D-ribose [extracellular space]. D-ribose transport out via ABC system, encoded by RBAM_RS16525 and RBAM_RS16530 and RBAM_RS16520 and tuaH [RBAM_RS16535]. MetaNetX MNXR69860.
- ATP [cytosol] + Water [cytosol] + D-ribose [extracellular space] -> ADP [cytosol] + proton [cytosol] + hydrogenphosphate [cytosol] + D-ribose [cytosol]. D-ribose transport via ABC system (EC 3.6.3.17), encoded by tuaH [RBAM_RS16535] and RBAM_RS16530 and RBAM_RS16520 and RBAM_RS16525. MetaNetX MNXR69860.